One subsystem of Lactobacillus helveticus strain LMG 22464 (Tjmoutinho/Lactobacillus), a genome-scale metabolic model of Lactobacillus helveticus: 3 reactions and 5 genes.
The model file names no subsystems; reactions are grouped by the subsystem or pathway that their identifiers have in BiGG, VMH, KEGG or MetaCyc, so a group may be only a fragment of its pathway.

reaction | equation | compartment | EC | gene rule | PMID
L-cysteinylglycine dipeptidase | H2O + Cys-Gly ⇌ Glycine + L-Cysteine | cytosol | 3.4.11.1, 3.4.11.2, 3.4.11.23 | 1587__SBML_DOT SBML_DOT__peg_._977 or 1587__SBML_DOT SBML_DOT__peg_._1407 | -
glutathione gamma-glutamylaminopeptidase | L-Glutamate + Cys-Gly → H2O + GSH | cytosol | 2.3.2.2, 3.4.19.13 | - | -
Thiosulfate:thiol sulfurtransferase | 2 GSH + H2S2O3 ⇌ H+ + Sulfite + Oxidized glutathione + H2S | cytosol | 2.8.1.3 | 1587__SBML_DOT SBML_DOT__peg_._1125 or 1587__SBML_DOT SBML_DOT__peg_._521 | -

Subsystem: Glutathione metabolism